iE2348C_1286 (pascalaldo/bigg_models_data): Cofactor and Prosthetic Group Biosynthesis (part 1 of 2)
Organism: an organism or community that the file does not name
226 reactions and 179 genes.

- apoprotein + CoA => H+ + Adenosine 3',5'-bisphosphate + acyl carrier protein in the cytosol. acyl-carrier protein synthase (EC 2.7.8.7), encoded by E2348C_3716 or E2348C_2840.
- chorismate + L-Glutamine => L-Glutamate + 4-amino-4-deoxychorismate in the cytosol. 4-amino-4-deoxychorismate synthase (EC 2.6.1.85), encoded by E2348C_3610 and E2348C_1935.
- 4-amino-4-deoxychorismate => Pyruvate + 4-Aminobenzoate + H+ in the cytosol. 4-aminobenzoate synthase (EC 4.1.3.38), encoded by E2348C_1188.
- 4-Aminobenzoate + 6-hydroxymethyl-dihydropterin pyrophosphate => Diphosphate + Dihydropteroate in the cytosol. dihydropteroate synthase (EC 2.5.1.15), encoded by E2348C_3456.
- ATP + L-Glutamate + Dihydropteroate => ADP + 7,8-Dihydrofolate + H+ + Phosphate in the cytosol. dihydrofolate synthase (EC 6.3.2.12, 6.3.2.17), encoded by E2348C_2455.
- H+ + NADPH + 7,8-Dihydrofolate <=> NADP+ + 5,6,7,8-Tetrahydrofolate in the cytosol. dihydrofolate reductase (EC 1.5.1.3), encoded by E2348C_1691 or E2348C_0049.
- H+ + Pyruvate + Glyceraldehyde 3-phosphate => CO2 + 1-deoxy-D-xylulose 5-phosphate in the cytosol. 1-deoxy-D-xylulose 5-phosphate synthase (EC 2.2.1.7), encoded by E2348C_0355.
- H+ + 1-deoxy-D-xylulose 5-phosphate + NADPH => 2-C-methyl-D-erythritol 4-phosphate + NADP+ in the cytosol. 1-deoxy-D-xylulose reductoisomerase (EC 1.1.1.267), encoded by E2348C_0178.
- 2-C-methyl-D-erythritol 4-phosphate + CTP + H+ => Diphosphate + 4-(cytidine 5'-diphospho)-2-C-methyl-D-erythritol in the cytosol. 2-C-methyl-D-erythritol 4-phosphate cytidylyltransferase (EC 2.7.7.60), encoded by E2348C_3017.
- 4-(cytidine 5'-diphospho)-2-C-methyl-D-erythritol + ATP => ADP + H+ + 2-phospho-4-(cytidine 5'-diphospho)-2-C-methyl-D-erythritol in the cytosol. 4-(cytidine 5'-diphospho)-2-C-methyl-D-erythritol kinase (EC 2.7.1.148), encoded by E2348C_1331.
- 2-phospho-4-(cytidine 5'-diphospho)-2-C-methyl-D-erythritol => CMP + 2-C-methyl-D-erythritol 2,4-cyclodiphosphate in the cytosol. 2-C-methyl-D-erythritol 2,4-cyclodiphosphate synthase (EC 4.6.1.12), encoded by E2348C_3016.
- H+ + 2 Flavodoxin reduced + 2-C-methyl-D-erythritol 2,4-cyclodiphosphate => H2O + 2 flavodoxin semi oxidized + 1-hydroxy-2-methyl-2-(E)-butenyl 4-diphosphate in the cytosol. 2C-methyl-D-erythritol 2,4 cyclodiphosphate dehydratase, encoded by (E2348C_3148 and E2348C_2798) or (E2348C_0576 and E2348C_2798).
- H+ + 1-hydroxy-2-methyl-2-(E)-butenyl 4-diphosphate + NADH => H2O + NAD+ + Dimethylallyl diphosphate in the cytosol. 1-hydroxy-2-methyl-2-(E)-butenyl 4-diphosphate reductase (dmpp) (EC 1.17.1.2), encoded by E2348C_0029.
- Isopentenyl diphosphate + Dimethylallyl diphosphate => Geranyl diphosphate + Diphosphate in the cytosol. dimethylallyltranstransferase (EC 2.5.1.1), encoded by E2348C_0356.
- Isopentenyl diphosphate + Geranyl diphosphate => Diphosphate + Farnesyl diphosphate in the cytosol. geranyltranstransferase (EC 2.5.1.10), encoded by E2348C_0356.
- Protoheme + H2O + Farnesyl diphosphate => Diphosphate + Heme O in the cytosol. Heme O synthase (EC 2.5.1.-), encoded by E2348C_0363.
- Farnesyl diphosphate + 5 Isopentenyl diphosphate => all-trans-Octaprenyl diphosphate + 5 Diphosphate in the cytosol. Octaprenyl pyrophosphate synthase (EC 2.5.1.90), encoded by E2348C_3466.
- all-trans-Octaprenyl diphosphate + H+ + 1,4-Dihydroxy-2-naphthoate => Diphosphate + 2-Demethylmenaquinol 8 + CO2 in the cytosol. 1,4-dihydroxy-2-naphthoate octaprenyltransferase (EC 2.5.1.74), encoded by E2348C_4234.
- 2-Demethylmenaquinol 8 + S-Adenosyl-L-methionine => H+ + Menaquinol 8 + S-Adenosyl-L-homocysteine in the cytosol. S-adenosylmethione:2-demthylmenaquinole methyltransferase (menaquinone 8) (EC 2.1.1.163), encoded by E2348C_4147.
- all-trans-Octaprenyl diphosphate + 4-Hydroxybenzoate => Diphosphate + 3-Octaprenyl-4-hydroxybenzoate in the cytosol. Hydroxybenzoate octaprenyltransferase (EC 2.5.1.39), encoded by E2348C_4355.
- 3-Octaprenyl-4-hydroxybenzoate + H+ => 2-Octaprenylphenol + CO2 in the cytosol. Octaprenyl-hydroxybenzoate decarboxylase (EC 4.1.1.98), encoded by E2348C_4155 and E2348C_2451.
- 0.5 O2 + 2-Octaprenylphenol => 2-Octaprenyl-6-hydroxyphenol in the cytosol. 2-Octaprenylphenol hydroxylase, encoded by E2348C_4149.
- 2-Octaprenyl-6-hydroxyphenol + S-Adenosyl-L-methionine => H+ + S-Adenosyl-L-homocysteine + 2-Octaprenyl-6-methoxyphenol in the cytosol. 2-octaprenyl-6-hydroxyphenol methylase (EC 2.1.1.222), encoded by E2348C_2376.
- 2-Octaprenyl-6-methoxyphenol + 0.5 O2 => 2-Octaprenyl-6-methoxy-1,4-benzoquinol in the cytosol. 2-octaprenyl-6-methoxyphenol hydroxylase, encoded by E2348C_3159.
- 2-Octaprenyl-6-methoxy-1,4-benzoquinol + S-Adenosyl-L-methionine => H+ + S-Adenosyl-L-homocysteine + 2-Octaprenyl-3-methyl-6-methoxy- 1,4-benzoquinol in the cytosol. 2-Octaprenyl-6-methoxy-benzoquinol methylase (EC 2.1.1.201), encoded by E2348C_4147.
- 0.5 O2 + 2-Octaprenyl-3-methyl-6-methoxy- 1,4-benzoquinol => 2-Octaprenyl-3-methyl-5-hydroxy-6-methoxy-1,4-benzoquinol in the cytosol. 2-Octaprenyl-3-methyl-6-methoxy-1,4-benzoquinol hydroxylase, encoded by E2348C_0555.
- 2-Octaprenyl-3-methyl-5-hydroxy-6-methoxy-1,4-benzoquinol + S-Adenosyl-L-methionine => H+ + Ubiquinol-8 + S-Adenosyl-L-homocysteine in the cytosol. 3-Dimethylubiquinonol 3-methyltransferase (EC 2.1.1.64), encoded by E2348C_2376.
- 3 H2O + 2-Octaprenyl-3-methyl-6-methoxy- 1,4-benzoquinol + 2 ATP + NAD+ => 2-Octaprenyl-3-methyl-5-hydroxy-6-methoxy-1,4-benzoquinol + 2 ADP + 3 H+ + 2 Phosphate + NADH in the cytosol. 2-Octaprenyl-3-methyl-6-methoxy-1,4-benzoquinol hydroxylase (anaerobic), no gene assigned.
- 2 ATP + 2-Octaprenyl-6-methoxyphenol + 3 H2O + NAD+ => 3 H+ + 2 ADP + 2-Octaprenyl-6-methoxy-1,4-benzoquinol + NADH + 2 Phosphate in the cytosol. 2-octaprenyl-6-methoxyphenol hydroxylase (anaerobic), no gene assigned.
- 3 H2O + 2-Octaprenylphenol + 2 ATP + NAD+ => 2 ADP + 2-Octaprenyl-6-hydroxyphenol + 3 H+ + 2 Phosphate + NADH in the cytosol. 2-Octaprenylphenol hydroxylase (anaerobic), no gene assigned.
- Farnesyl diphosphate + 8 Isopentenyl diphosphate => 8 Diphosphate + Undecaprenyl diphosphate in the cytosol. Undecaprenyl diphosphate synthase (EC 2.5.1, 2.5.1.31, 2.5.1.), encoded by E2348C_0179.
- Isopentenyl diphosphate <=> Dimethylallyl diphosphate in the cytosol. isopentenyl-diphosphate D-isomerase (EC 5.3.3.2), encoded by E2348C_3142.
- H+ + 1-hydroxy-2-methyl-2-(E)-butenyl 4-diphosphate + NADH => H2O + Isopentenyl diphosphate + NAD+ in the cytosol. 1-hydroxy-2-methyl-2-(E)-butenyl 4-diphosphate reductase (ipdp) (EC 1.17.1.2), encoded by E2348C_0029.
- NADH + 2-C-methyl-D-erythritol 2,4-cyclodiphosphate => H2O + 1-hydroxy-2-methyl-2-(E)-butenyl 4-diphosphate + NAD+ in the cytosol. 2C methyl D erythritol 2 4 cyclodiphosphate dehydratase, encoded by E2348C_2798.
- 1-deoxy-D-xylulose 5-phosphate + NAD+ + O-Phospho-4-hydroxy-L-threonine => 2 H2O + H+ + Pyridoxine 5'-phosphate + NADH + CO2 + Phosphate in the cytosol. Pyridoxine 5'-phosphate synthase, encoded by E2348C_0055 and E2348C_2841.
- Pyridoxine 5'-phosphate + NAD+ => H+ + Pyridoxal 5'-phosphate + NADH in the cytosol. pyridoxine 5'-phosphate oxidase (anaerboic, no gene assigned.
- Pyridoxal 5'-phosphate + D-Alanine => Pyruvate + Pyridoxamine 5'-phosphate in the cytosol. D-alanine transaminase, encoded by E2348C_2828 or E2348C_0867.
- H2O + Pyridoxamine 5'-phosphate => Pyridoxamine + Phosphate in the cytosol. hypothetical enyme (EC 3.1.3.74), no gene assigned.
- ATP + Pyridoxamine => ADP + H+ + Pyridoxamine 5'-phosphate in the cytosol. pyridoxamine kinase (EC 2.7.1.35), encoded by E2348C_2604.
- H2O + O2 + Pyridoxamine 5'-phosphate => Ammonium + Pyridoxal 5'-phosphate + Hydrogen peroxide in the cytosol. pyridoxamine 5'-phosphate oxidase (EC 1.4.3.5), encoded by E2348C_1725.
- L-Alanine + Pyridoxal 5'-phosphate => Pyruvate + Pyridoxamine 5'-phosphate in the cytosol. alanine transaminase, encoded by E2348C_0867 or E2348C_2828.
- H2O + Pyridoxal 5'-phosphate => Pyridoxal + Phosphate in the cytosol. Pyridoxal 5-phosphate phosphatase (EC 3.1.3.74), encoded by E2348C_0381 or E2348C_4127 or E2348C_0643.
- Pyridoxal + ATP => ADP + H+ + Pyridoxal 5'-phosphate in the cytosol. pyridoxal kinase (EC 2.7.1.35), encoded by E2348C_1723 or E2348C_2604.
- O2 + Pyridoxine 5'-phosphate => Pyridoxal 5'-phosphate + Hydrogen peroxide in the cytosol. pyridoxine 5'-phosphate oxidase (EC 1.4.3.5), encoded by E2348C_1725.
- H2O + Pyridoxine 5'-phosphate => Pyridoxine + Phosphate in the cytosol. Pyridoxine 5-phosphate phosphatase (EC 3.1.3.74), encoded by E2348C_0643.
- Pyridoxine + ATP => ADP + H+ + Pyridoxine 5'-phosphate in the cytosol. pyridoxine kinase (EC 2.7.1.35), encoded by E2348C_2604.
- ATP + H+ + IscS with bound sulfur + NADPH + 1-deoxy-D-xylulose 5-phosphate + dehydroglycine => Diphosphate + 2 H2O + IscS sulfur acceptor protein + CO2 + NADP+ + 4-Methyl-5-(2-phosphoethyl)-thiazole + AMP in the cytosol. thiazole phosphate synthesis, encoded by E2348C_2813 and E2348C_4299 and E2348C_4296 and E2348C_0358 and E2348C_4298.
- 2-Methyl-4-amino-5-hydroxymethylpyrimidine diphosphate + H+ + 4-Methyl-5-(2-phosphoethyl)-thiazole => Diphosphate + Thiamin monophosphate in the cytosol. thiamine-phosphate diphosphorylase (EC 2.5.1.3), encoded by E2348C_4300.
- ATP + Thiamin monophosphate => Thiamine diphosphate + ADP in the cytosol. thiamine-phosphate kinase (EC 2.7.4.16), encoded by E2348C_0352.
- H2O + Thiamine diphosphate => H+ + Thiamin monophosphate + Phosphate in the cytosol. thiamin pyrophosphatase (EC 3.6.1, 3.6.1.-, 3.6.1.15), encoded by E2348C_1275.
- ADP + H+ + Thiamine diphosphate => adenosine thiamine triphosphate + Phosphate in the cytosol. ThDP adenylyl transferase (EC 2.7.7), no gene assigned.
- L-Cysteine + IscS sulfur acceptor protein => L-Alanine + IscS with bound sulfur in the cytosol. ISC Cysteine desulfuration, encoded by E2348C_2813.
- Pimeloyl-[acyl-carrier protein] + L-Alanine => 8-Amino-7-oxononanoate + CO2 + acyl carrier protein in the cytosol. 8-amino-7-oxononanoate synthase (EC 2.3.1.47), encoded by E2348C_0728.
- 8-Amino-7-oxononanoate + S-Adenosyl-L-methionine <=> S-Adenosyl-4-methylthio-2-oxobutanoate + 7,8-Diaminononanoate in the cytosol. adenosylmethionine-8-amino-7-oxononanoate transaminase (EC 2.6.1.62), encoded by E2348C_0726.
- 7,8-Diaminononanoate + CO2 + ATP => ADP + 3 H+ + Dethiobiotin + Phosphate in the cytosol. dethiobiotin synthase (EC 6.3.3.3), encoded by E2348C_0730.
- Dethiobiotin + S-Adenosyl-L-methionine + [2Fe-2S] iron-sulfur cluster => [2Fe-1S] desulfurated iron-sulfur cluster + Biotin + H+ + L-Methionine + 5'-Deoxyadenosine in the cytosol. Biotin synthase, encoded by E2348C_0727.
- [2Fe-1S] desulfurated iron-sulfur cluster + IscS with bound sulfur + IscU scaffold protein => 4 H+ + IscS sulfur acceptor protein + IscU with bound [2Fe-2S] cluster in the cytosol. ISC [2Fe-2S] regeneration, encoded by E2348C_2813 and E2348C_2812.
- 2 Fe2+ + FADH2 + 2 IscS with bound sulfur + IscU with bound [2Fe-2S] cluster => FAD + 6 H+ + 2 IscS sulfur acceptor protein + IscU with two bound [2Fe-2S] clusters in the cytosol. ISC [2Fe-2S] Synthesis II, encoded by E2348C_4105 and E2348C_2813 and E2348C_2812.
- 2 H+ + IscU with two bound [2Fe-2S] clusters + FADH2 => IscU with bound [4Fe-4S] cluster + FAD in the cytosol. ISC [4Fe-4S] Reduction, encoded by E2348C_2812.
- IscU with bound [4Fe-4S] cluster + 4 H+ => [4Fe-4S] iron-sulfur cluster + IscU scaffold protein in the cytosol. ISC [4Fe-4S] Transfer, encoded by E2348C_2811 and E2348C_2812.
- 2 H+ + 2 [4Fe-4S] iron-sulfur cluster + Hydrogen peroxide => 2 H2O + 2 Fe3+ + 2 [3Fe-4S] damaged iron-sulfur cluster in the cytosol. iron-sulfur cluster damage (peroxide, spontaneous), spontaneous (no gene).
- Fe2+ + [3Fe-4S] damaged iron-sulfur cluster => [4Fe-4S] iron-sulfur cluster in the cytosol. iron-sulfur cluster repair, encoded by E2348C_4540.
- 2 H+ + 2 [4Fe-4S] iron-sulfur cluster + 2 Nitric oxide => 2 Fe3+ + 2 [3Fe-4S] damaged iron-sulfur cluster + H2O + Nitrous oxide in the cytosol. iron-sulfur cluster damage (nitrous oxide, spontaneous), spontaneous (no gene).
- FADH2 + 2 Fe3+ => 2 Fe2+ + 2 H+ + FAD in the cytosol. Fe(III) reduction, encoded by E2348C_4156.
- Protoporphyrin + Fe2+ => Protoheme + 2 H+ in the cytosol. Ferrochelatase (EC 4.99.1.1), encoded by E2348C_0410.
- FADH2 + 2 Fe2+ + 2 IscS with bound sulfur + IscU scaffold protein => 6 H+ + 2 IscS sulfur acceptor protein + FAD + IscU with bound [2Fe-2S] cluster in the cytosol. ISC [2Fe-2S] Synthesis, encoded by E2348C_4105 and E2348C_2813 and E2348C_2812.
- 4 H+ + IscU with bound [2Fe-2S] cluster => IscU scaffold protein + [2Fe-2S] iron-sulfur cluster in the cytosol. ISC [2Fe-2S] Transfer, encoded by E2348C_2811 and E2348C_2812.
- 2 Fe2+ + SufBCD scaffold complex + FADH2 + ATP + H2O + 2 SufSE with bound sulfur => FAD + 2 SufSE sulfur acceptor complex + 7 H+ + SufBCD with bound [2Fe-2S] cluster + Phosphate + ADP in the cytosol. SUF [2Fe-2S] Synthesis, encoded by E2348C_4105 and E2348C_1768 and E2348C_1767 and E2348C_1766 and E2348C_1764 and E2348C_1765.
- FADH2 + H2O + 2 Fe2+ + 2 SufSE with bound sulfur + ATP + SufBCD with bound [2Fe-2S] cluster => SufBCD with two bound [2Fe-2S] clusters + 7 H+ + FAD + 2 SufSE sulfur acceptor complex + Phosphate + ADP in the cytosol. SUF [2Fe-2S] Synthesis II, encoded by E2348C_4105 and E2348C_1768 and E2348C_1767 and E2348C_1766 and E2348C_1764 and E2348C_1765.
- FADH2 + SufBCD with two bound [2Fe-2S] clusters + 2 H+ => FAD + SufBCD with bound [4Fe-4S] cluster in the cytosol. SUF [4Fe-4S] Reduction, encoded by E2348C_1768 and E2348C_1767 and E2348C_1766.
- 4 H+ + SufBCD with bound [4Fe-4S] cluster => SufBCD scaffold complex + [4Fe-4S] iron-sulfur cluster in the cytosol. SUF [4Fe-4S] Transfer, encoded by E2348C_1769 and E2348C_1768 and E2348C_1767 and E2348C_1766.
- [4Fe-4S] iron-sulfur cluster + H+ + 2 S-Adenosyl-L-methionine + octanoate (protein bound) + NAD+ => [2Fe-2S] iron-sulfur cluster + lipoate (protein bound) + 2 Fe2+ + 2 L-Methionine + NADH + 2 5'-Deoxyadenosine in the cytosol. Lipoate synthase, encoded by E2348C_0528.
- H2O + 5'-Deoxyadenosine => 5'-deoxyribose + Adenine in the cytosol. 5'-deoxyadenosine nuclosidase, encoded by E2348C_0166.
- sirohydrochlorin + Fe2+ => Siroheme + 3 H+ in the cytosol. sirohydrochlorin ferrochelatase (EC 4.99.1.4), encoded by E2348C_3618.
- SufBCD scaffold complex + H2O + SufSE with bound sulfur + ATP + [2Fe-1S] desulfurated iron-sulfur cluster => SufSE sulfur acceptor complex + ADP + 5 H+ + Phosphate + SufBCD with bound [2Fe-2S] cluster in the cytosol. SUF [2Fe-2S] regeneration, encoded by E2348C_1768 and E2348C_1767 and E2348C_1766 and E2348C_1764 and E2348C_1765.
- 4 H+ + SufBCD with bound [2Fe-2S] cluster => SufBCD scaffold complex + [2Fe-2S] iron-sulfur cluster in the cytosol. SUF [2Fe-2S] Transfer, encoded by E2348C_1769 and E2348C_1768 and E2348C_1767 and E2348C_1766.
- SufSE sulfur acceptor complex + L-Cysteine => L-Alanine + SufSE with bound sulfur in the cytosol. SUF Cysteine desulfuration, encoded by E2348C_1764 and E2348C_1765.
- MoaD Protein with bound AMP + IscS with bound sulfur + NADH => MoaD Protein with thiocarboxylate + IscS sulfur acceptor protein + AMP + NAD+ in the cytosol. MoaD sulfuration (nadh, assumed), encoded by E2348C_2813 and E2348C_0736.
- 2 MoaD Protein with thiocarboxylate + cyclic pyranopterin monophosphate + Cu2+ => 5 H+ + molybdopterin + 2 MoaD Protein with carboxylate in the cytosol. molybdopterin synthase, encoded by E2348C_0736 and E2348C_0737.
- H+ + ATP + MoaD Protein with carboxylate => Diphosphate + MoaD Protein with bound AMP in the cytosol. molybdopterin synthase sulfurylase, encoded by E2348C_0777.
- H+ + molybdopterin + ATP => Diphosphate + adenylated molybdopterin in the cytosol. molybdopterin adenylyltransferase (EC 2.7.7.75), encoded by E2348C_0009.
- molybdenum cofactor + adenylated molybdopterin => bis-molybdenum cofactor + AMP + Cu2+ in the cytosol. bis-molybdenum cofactor synthase, encoded by E2348C_0778.
- GTP + bis-molybdenum cofactor + H+ => Diphosphate + bis-molybdopterin mono-guanine dinucleotide in the cytosol. bis-molybdopterin guanine dinucleotide synthase (single GDP), encoded by E2348C_4164 or (E2348C_4164 and E2348C_4163).
- GTP + H+ + bis-molybdopterin mono-guanine dinucleotide => Diphosphate + bis-molybdopterin guanine dinucleotide in the cytosol. bis-molybdopterin guanine dinucleotide synthase, encoded by E2348C_4164 or (E2348C_4164 and E2348C_4163).
- tungsten binding cofactor + adenylated molybdopterin => AMP + tungsten bispterin cofactor + Cu2+ in the cytosol. tungsten bispterin cofactor synthase, encoded by E2348C_0778.
- GTP + H+ + tungsten bispterin cofactor => Diphosphate + tungsten bispterin cofactor mono-guanine dinucleotide in the cytosol. tungsten bispterin guanine dinucleotide synthase (single GDP), encoded by E2348C_4164 or (E2348C_4164 and E2348C_4163).
- GTP + H+ + tungsten bispterin cofactor mono-guanine dinucleotide => Diphosphate + tungsten bispterin cofactor guanine dinucleotide in the cytosol. tungsten bispterin guanine dinucleotide synthase, encoded by E2348C_4164 or (E2348C_4164 and E2348C_4163).
- 2 H+ + Molybdate + adenylated molybdopterin => H2O + molybdenum cofactor + AMP + Cu2+ in the cytosol. molybdenum cofactor synthase, encoded by E2348C_0778.
- H+ + CTP + molybdenum cofactor => Diphosphate + molybdopterin cytosine dinucleotide in the cytosol. molybdopterin cytidine dinucleotide synthase, encoded by E2348C_3129.
- GTP + molybdenum cofactor + H+ => Diphosphate + molybdopterin guanine dinucleotide in the cytosol. molybdopterin guanine dinucleotide synthase, encoded by E2348C_4164 or (E2348C_4164 and E2348C_4163).
- 2 H+ + tungstate + adenylated molybdopterin => H2O + tungsten binding cofactor + Cu2+ + AMP in the cytosol. tungsten pterin cofactor synthase, encoded by E2348C_0778.
- L-Cysteine + ATP + 1-deoxy-D-xylulose 5-phosphate + L-Tyrosine => L-Alanine + H+ + Diphosphate + H2O + 4-Methyl-5-(2-phosphoethyl)-thiazole + CO2 + AMP + 4-Hydroxy-benzyl-alcohol in the cytosol. thiazole phosphate synthesis, encoded by E2348C_2813 and E2348C_4299 and (E2348C_4296 and E2348C_4297) and E2348C_0358 and E2348C_4298.
- L-Cysteine + L-Glutamate + ATP => ADP + H+ + Phosphate + gamma-L-Glutamyl-L-cysteine in the cytosol. gamma-glutamylcysteine synthetase (EC 6.3.2.2), encoded by E2348C_2956.
- Glycine + gamma-L-Glutamyl-L-cysteine + ATP => ADP + H+ + Phosphate + Reduced glutathione in the cytosol. glutathione synthetase (EC 6.3.2.3), encoded by E2348C_3200.
- Reduced glutathione + Formaldehyde <=> hydroxymethylglutathione in the cytosol. formaldehyde glutathione ligase (spontaneous) (EC 4.4.1.22), spontaneous (no gene).
- hydroxymethylglutathione + NAD+ <=> H+ + S-Formylglutathione + NADH in the cytosol. formaldehyde dehydrogenase (EC 1.1.1, 1.1.1.284), encoded by E2348C_0303.
- H2O + S-Formylglutathione => H+ + Formate + Reduced glutathione in the cytosol. S-Formylglutathione hydralase (EC 3.1.2.12), encoded by E2348C_2300 or E2348C_0302.
- Oxidized glutathione + H+ + NADPH <=> NADP+ + 2 Reduced glutathione in the cytosol. glutathione oxidoreductase (EC 1.8.1.7), encoded by E2348C_3737.
- tRNA (Glu) + L-Glutamate + ATP => Diphosphate + AMP + L-Glutamyl-tRNA(Glu) in the cytosol. Glutamyl-tRNA synthetase (EC 6.1.1, 6.1.1.17, 6.1.1.24), encoded by E2348C_2589.
- H+ + L-Glutamyl-tRNA(Glu) + NADPH => tRNA (Glu) + L-Glutamate 1-semialdehyde + NADP+ in the cytosol. glutamyl-tRNA reductase (EC 1.2.1.70), encoded by E2348C_1333.
- L-Glutamate 1-semialdehyde <=> 5-Amino-4-oxopentanoate in the cytosol. glutamate-1-semialdehyde aminotransferase (EC 5.4.3.8), encoded by E2348C_0161.
- 2 5-Amino-4-oxopentanoate => 2 H2O + H+ + Porphobilinogen in the cytosol. porphobilinogen synthase (EC 4.2.1.24), encoded by E2348C_0309.
- H2O + 4 Porphobilinogen => 4 Ammonium + Hydroxymethylbilane in the cytosol. hydroxymethylbilane synthase (EC 2.5.1.61, 4.3.1.8), encoded by E2348C_4103.
- Hydroxymethylbilane => H2O + Uroporphyrinogen III in the cytosol. uroporphyrinogen-III synthase (EC 4.2.1.75), encoded by E2348C_4102.
- 2 S-Adenosyl-L-methionine + Uroporphyrinogen III => H+ + dihydrosirohydrochlorin + 2 S-Adenosyl-L-homocysteine in the cytosol. uroporphyrinogen methyltransferase (EC 2.1.1.107), encoded by E2348C_4101 or E2348C_3618.
- dihydrosirohydrochlorin + NAD+ => sirohydrochlorin + H+ + NADH in the cytosol. sirohydrochlorin dehydrogenase (NAD) (EC 1.3.1.76), encoded by E2348C_3618.
- Co2+ + dihydrosirohydrochlorin => 2 H+ + Cobalt-precorrin-2 in the cytosol. Sirohydrochlorin cobaltochelatase (EC 4.99.1.3), encoded by E2348C_3618.